# Cardiolipin Biosynthesis CL(18:2(9Z,12Z)/20:3(11Z,14Z,17Z)/18:0/22:5(7Z,10Z,13Z,16Z,19Z)) (SMP0218169)

Organism: Homo sapiens
Category: Metabolite Pathway / Metabolic

## Description
Cardiolipin (CL) is an important component of the inner mitochondrial membrane where it constitutes about 20% of the total lipid composition. It is essential for the optimal function of numerous enzymes that are involved in mitochondrial energy metabolism (Wikipedia). Cardiolipin biosynthesis occurs mainly in the mitochondria, but there also exists an alternative synthesis route for CDP-diacylglycerol that takes place in the endoplasmic reticulum. This second route may supplement this pathway. All membrane-localized enzymes are coloured dark green in the image. First, dihydroxyacetone phosphate (or glycerone phosphate) from glycolysis is used by the cytosolic enzyme glycerol-3-phosphate dehydrogenase [NAD(+)] to synthesize sn-glycerol 3-phosphate. Second, the mitochondrial outer membrane enzyme glycerol-3-phosphate acyltransferase esterifies an acyl-group to the sn-1 position of sn-glycerol 3-phosphate to form 1-acyl-sn-glycerol 3-phosphate (lysophosphatidic acid or LPA). Third, the enzyme 1-acyl-sn-glycerol-3-phosphate acyltransferase converts LPA into phosphatidic acid (PA or 1,2-diacyl-sn-glycerol 3-phosphate) by esterifying an acyl-group to the sn-2 position of the glycerol backbone. PA is then transferred to the inner mitochondrial membrane to continue cardiolipin synthesis. Fourth, magnesium-dependent phosphatidate cytidylyltransferase catalyzes the conversion of PA into CDP-diacylglycerol. Fifth, CDP-diacylglycerol--glycerol-3-phosphate 3-phosphatidyltransferase synthesizes phosphatidylglycerophosphate (PGP). Sixth, phosphatidylglycerophosphatase and protein-tyrosine phosphatase dephosphorylates PGP to form phosphatidylglycerol (PG). Last, cardiolipin synthase catalyzes the synthesis of cardiolipin by transferring a phosphatidyl group from a second CDP-diacylglycerol to PG. It requires a divalent metal cation cofactor.

## References
PMID 16678169, PMID 21173190, PMID 22409430, PMID 18238778, PMID 16460752, PMID 24549054, PMID 7772607, PMID 14702039